One subsystem of 0_base (AuReMe/MeneVal), a genome-scale metabolic model of an organism or community that the file does not name: 3 reactions and 5 genes.
The model file names no subsystems; reactions are grouped by the subsystem or pathway that their identifiers have in BiGG, VMH, KEGG or MetaCyc, so a group may be only a fragment of its pathway.

- β-nicotinate D-ribonucleotide + 5-methylbenzimidazole -> nicotinate + 5-methylbenzimidazole ribotide phosphate + H+ in the cytosol. Nicotinate-nucleotide--dimethylbenzimidazole phosphoribosyltransferase, encoded by (c2477) or (c1396) or (c1395).
- adenosylcobinamide-GDP + 5-methylbenzimidazole ribotide phosphate -> GMP + Coα-[α-(5-methylbenzimidazolyl)]-Coβ-adenosylcobamide 5'-phosphate + H+ in the cytosol. Cobalamin [5'-phosphate] synthase, encoded by c2478.
- Coα-[α-(5-methylbenzimidazolyl)]-Coβ-adenosylcobamide 5'-phosphate + H2O -> phosphate + Coα-[α-(5-methylbenzimidazolyl)]-Coβ-adenosylcobamide in the cytosol. Alpha-ribazole-5'-phosphate phosphatase, encoded by c0729.

Genes: c2477, c1396, c1395, c2478, c0729

Subsystem: 5-methylbenzimidazolyl adenosylcobamide biosynthesis from adenosylcobinamide-GDP